AGORA2 Staphylococcus aureus subsp aureus 103564: Purine catabolism
Organism: Staphylococcus aureus subsp aureus 103564
10 reactions and 9 genes.

1. 5aizc decarboxylase (5AIZCDC), EC 4.1.1.21
   5-amino-1-(5-phospho-D-ribosyl)imidazole-4-carboxylate + proton => 5-amino-1-(5-phospho-D-ribosyl)imidazole + Carbon dioxide  (cytosol)
   Genes: (S103564_RS10225 and S103564_RS10220) or S103564_RS10225 or S103564_RS10220

2. adenosine hydrolase (ADNUC), EC 3.2.2.8
   Adenosine + Water => Adenine + D-ribose  (cytosol)
   Genes: S103564_RS13240

3. Purine-Nucleoside Phosphorylase (Deoxyadenosine) (PUNP2), EC 2.4.2.1
   2-deoxyadenosine + hydrogenphosphate <=> 2-Deoxy-D-ribose 1-phosphate + Adenine  (cytosol)
   Genes: S103564_RS12095 or S103564_RS16200

4. Purine-Nucleoside Phosphorylase (Deoxyguanosine) (PUNP4), EC 2.4.2.1, 2.4.2.4
   Deoxyguanosine + hydrogenphosphate <=> 2-Deoxy-D-ribose 1-phosphate + Guanine  (cytosol)
   Genes: S103564_RS16200 or S103564_RS12095

5. Purine-Nucleoside Phosphorylase (Deoxyinosine) (PUNP6), EC 2.4.2.1, 2.4.2.4
   Deoxyinosine + hydrogenphosphate <=> 2-Deoxy-D-ribose 1-phosphate + Hypoxanthine  (cytosol)
   Genes: S103564_RS16200 or S103564_RS12095

6. Purine-Nucleoside Phosphorylase (Inosine) (PUNP5), EC 2.4.2.1, 2.4.2.15
   Inosine + hydrogenphosphate <=> Hypoxanthine + alpha-D-Ribose 1-phosphate  (cytosol)
   Genes: S103564_RS12095 or S103564_RS16200

7. Purine-Nucleoside Phosphorylase (Guanosine) (PUNP3), EC 2.4.2.1, 2.4.2.15
   Guanosine + hydrogenphosphate <=> Guanine + alpha-D-Ribose 1-phosphate  (cytosol)
   Genes: S103564_RS16200 or S103564_RS12095

8. 5-Nucleotidase (IMP) (NTD11), EC 3.1.3.5, 3.1.3.99
   Water + IMP => Inosine + hydrogenphosphate  (cytosol)
   Genes: S103564_RS12835

9. xanthine phosphoribosyltransferase (XPPT), EC 2.4.2.22, 2.4.2.8
   5-Phospho-alpha-D-ribose 1-diphosphate + Xanthine => Diphosphate + Xanthosine 5-phosphate  (cytosol)
   Genes: 1137130.3.2005.peg

10. Xanthine phosphoribosyltransferase, reversible (XPPTr), EC 2.4.2.22, 2.4.2.8
   Diphosphate + Xanthosine 5-phosphate <=> 5-Phospho-alpha-D-ribose 1-diphosphate + Xanthine  (cytosol)
   Genes: S103564_RS07105 or S103564_RS14220

Genes: S103564_RS10225, S103564_RS10220, S103564_RS13240, S103564_RS12835, S103564_RS12095, S103564_RS16200, 1137130.3.2005.peg, S103564_RS07105, S103564_RS14220